One subsystem of AGORA2 Staphylococcus epidermidis VCU123, a genome-scale metabolic model of Staphylococcus epidermidis VCU123, version 2.01: 4 reactions and 6 genes.

- NAD+ + All-trans-Retinol <-> H+ + NADH + All-trans-Retinal in the cytosol. Retinol Dehydrogenase (All-Trans) (EC 1.1.1.1, 1.1.1.105), encoded by SEVCU123_RS00235 or WP_001832329.1 or SEVCU123_RS02840.
- All-trans-Retinol <-> 11-cis-retinol in the cytosol. Retinol Isomerase (11-Cis) (EC 5.2.1.7), encoded by tpiA [WP_001829574.1].
- Palmitoyl-CoA (n-C16:0CoA) + 11-cis-retinol <-> 11-Cis-Retinyl-Palmitate + CoA in the cytosol. Long-Chain-Alcohol O-Fatty-Acyltransferase (EC 2.3.1.75, 2.3.1.76, 2.3.1.135), encoded by WP_002470593.1 or SEVCU123_RS00940.
- Acyl coenzyme A + All-trans-Retinol <-> Retinyl Ester + CoA + H+ in the cytosol. Acyl-CoA:retinol O-acyltransferase, encoded by SEVCU123_RS00940 or WP_002470593.1.

Subsystem: Vitamin A metabolism